154288.73 (emmamglass/ProbioticsAndWomensHealth): Starch and sucrose metabolism
Organism: Turicibacter sanguinis
14 reactions and 30 genes.
The model file names no subsystems; reactions are grouped by the subsystem or pathway that their identifiers have in BiGG, VMH, KEGG or MetaCyc, so a group may be only a fragment of its pathway.
Identifiers like tsg:HLK68_02295 are KEGG genes, often of other species, which seem to stand in for this genome's matching genes.

reaction | equation | compartment | EC | gene rule | PMID
rxn11965_c: rxn11965 | TRHL + Protein N-pros-phosphohistidine ⇌ Trehalose 6-phosphate + Protein histidine | cytosol | 2.7.1.69 | tsg:HLK68_02295 or tsg:HLK68_01095 | -
rxn15073_c: Alpha,Alpha-Trehalose-6-Phosphate Phosphoglucohydrolase | H2O + Trehalose 6-phosphate ⇌ ALPHA-D-GLUCOSE + 6-O-phosphonato-alpha-D-glucopyranose | cytosol | 3.2.1.122 | tsg:HLK68_02290 | -
rxn32595_c: maltose glucohydrolase | Maltose + H2O ⇌ 2 ALPHA-D-GLUCOSE | cytosol | 3.2.1.20 | tsg:HLK68_07875 or hor:Hore_19090 or tsg:HLK68_11840 | -
rxn28256_c: R06088 | H2O + Sucrose ⇌ FRUCTOSE + ALPHA-D-GLUCOSE | cytosol | 3.2.1.20, 3.2.1.26, 3.2.1.48 | tsg:HLK68_07875 or tsg:HLK68_09240 or hor:Hore_19090 or tsg:HLK68_08625 or tsg:HLK68_11840 or tsg:HLK68_05940 | -
rxn15233_c: Isomaltose 6-alpha-D-glucanohydrolase | Brachiose + H2O ⇌ beta-D-Glucose + ALPHA-D-GLUCOSE | cytosol | 3.2.1.10 | tsg:HLK68_11880 or tsg:HLK68_06710 | -
rxn33580_c: Cellobiose Glucohydrolase | CELB + H2O ⇌ 2 beta-D-Glucose | cytosol | 3.2.1.21 | noa:BKM31_32915 or tsg:HLK68_06115 | -
rxn38344_c: Hexokinase | ATP + FRUCTOSE ⇌ ADP + H+ + 6-O-phosphonato-beta-D-fructofuranose | cytosol | 2.7.1.1, 2.7.1.4 | tsg:HLK68_09235 | -
rxn15604_c: R06212 | Sucrose + Protein N-pros-phosphohistidine ⇌ 6-Phosphosucrose + Protein histidine | cytosol | 2.7.1.69 | tsg:HLK68_09230 or ntm:BTDUT50_02075 or tsg:HLK68_08620 or tsg:HLK68_05935 or rum:CK1_30570 | -
rxn30018_c: Beta-Fructofuranosidase | H2O + 6-Phosphosucrose ⇌ D-glucose-6-phosphate + D-Fructose | cytosol | 3.2.1.26 | tsg:HLK68_09240 or tsg:HLK68_08625 or tsg:HLK68_05940 | -
rxn15449_c: Protein-N(pai)-phosphohistidine:sugar N(pai)-phosphotransferase | Maltose + Protein N-pros-phosphohistidine ⇌ maltose-6-phosphate + Protein histidine | cytosol | 2.7.1.69 | tsg:HLK68_11845 or tsg:HLK68_01095 | -
rxn06403_c: D-Glucoside glucohydrolase | D-Glucoside + H2O ⇌ ROH + D-Glucose | cytosol | 3.2.1.21 | noa:BKM31_32915 or tsg:HLK68_06115 | -
rxn01967_c: beta-D-Glucose 1-phosphate 1,6-phosphomutase | beta-D-Glucose 1-phosphate ⇌ beta-D-Glucose 6-phosphate | cytosol | 5.4.2.6 | cbe:Cbei_1772 | -
rxn31426_c: 1,4-alpha-D-Glucan:orthophosphate alpha-D-glucosyltransferase | Glucose-1-phosphate + Amylose ⇌ Starch + Phosphate | cytosol | 2.4.1.1 | theu:HPC62_18380 or tsg:HLK68_12755 or tsg:HLK68_05160 or cts:Ctha_0907 or cpf:CPF_1087 or tsg:HLK68_09280 or tsg:HLK68_08920 | -
rxn19776_c: Adenosine Diphosphate Glucose Pyrophosphorylase | ATP + Glucose-1-phosphate → ADPglucose + PPi | cytosol | 2.7.7.27 | tsg:HLK68_09375 or tsg:HLK68_08910 | -

Genes: tsg:HLK68_02295, tsg:HLK68_01095, tsg:HLK68_07875, hor:Hore_19090, tsg:HLK68_11840, tsg:HLK68_09240, tsg:HLK68_08625, tsg:HLK68_05940, noa:BKM31_32915, tsg:HLK68_06115, cbe:Cbei_1772, theu:HPC62_18380, tsg:HLK68_12755, tsg:HLK68_05160, cts:Ctha_0907, cpf:CPF_1087, tsg:HLK68_09280, tsg:HLK68_08920, tsg:HLK68_09230, ntm:BTDUT50_02075, tsg:HLK68_08620, tsg:HLK68_05935, rum:CK1_30570, tsg:HLK68_11845, tsg:HLK68_09375, tsg:HLK68_08910, tsg:HLK68_02290, tsg:HLK68_09235, tsg:HLK68_11880, tsg:HLK68_06710